Glycolysis / Gluconeogenesis in Mycobacterium avium (strain 104)
Subsystem of Path2Models BMID000000140977, a genome-scale metabolic model of Mycobacterium avium (strain 104). It holds 40 reactions and 104 genes.
The model assigns no subsystems; reactions are grouped by the KEGG pathway of their KEGG reaction, so a group may be only a fragment of its pathway. Arrows are two-way because the pipeline did not curate directions.

1. D-fructose-1,6-bisphosphate D-glyceraldehyde-3-phosphate-lyase (glycerone-phosphate-forming) (MNXR2184_i), EC 4.1.2.13
   D-fructofuranose 1,6-bisphosphate(4-) <=> D-glyceraldehyde 3-phosphate + glycerone phosphate  (intracellular)
   Genes: MAV_5271 or MetaCyc_GH3Y_5271_MONOMER
   KEGG R01068, R01070

2. D-glyceraldehyde-3-phosphate:NAD+ oxidoreductase (phosphorylating) (MNXR2549_i), EC 1.2.1.12, 1.2.1.13, 1.2.1.59
   H(+) + NADH(2-) + 3-phosphonato-D-glyceroyl phosphate(4-) <=> D-glyceraldehyde 3-phosphate + NAD(+) + phosphate  (intracellular)
   Genes: MAV_3341 or MetaCyc_GH3Y_3341_MONOMER
   KEGG R01061

3. D-glyceraldehyde-3-phosphate aldose-ketose-isomerase (MNXR5115_i), EC 5.3.1.1
   glycerone phosphate <=> D-glyceraldehyde 3-phosphate  (intracellular)
   Genes: MAV_3339 or MetaCyc_GH3Y_3339_MONOMER
   KEGG R01015

4. D-glyceraldehyde-3-phosphate:NADP+ oxidoreductase (phosphorylating) (MNXR2550_i), EC 1.2.1.13, 1.2.1.59
   H(+) + 3-phosphonato-D-glyceroyl phosphate(4-) + NADPH <=> NADP(+) + D-glyceraldehyde 3-phosphate + phosphate  (intracellular)
   Genes: MAV_3341
   KEGG R01063

5. Acetaldehyde:NADP+ oxidoreductase (MNXR658_i), EC 1.2.1.3, 1.2.1.4, 1.2.1.5
   H2O + NADP(+) + acetaldehyde <=> 2 H(+) + acetate + NADPH  (intracellular)
   Genes: MAV_0713 or MAV_1825 or MAV_1922 or MAV_2101 or MAV_2608 or MAV_2765 or MAV_4265 or MAV_4691 or MAV_4946 or MAV_5095 or MAV_5147 or MAV_5202
   KEGG R00711

6. Acetaldehyde:NAD+ oxidoreductase (MNXR657_i), EC 1.17.1.4, 1.2.1.18, 1.2.1.19, 1.2.1.21, 1.2.1.22, 1.2.1.24, 1.2.1.28, 1.2.1.3, 1.2.1.31, 1.2.1.32, 1.2.1.36, 1.2.1.39, 1.2.1.41, 1.2.1.46, 1.2.1.47, 1.2.1.48, 1.2.1.5, 1.2.1.69, 1.2.1.8, 1.5.1.12
   H2O + acetaldehyde + NAD(+) <=> 2 H(+) + NADH(2-) + acetate  (intracellular)
   Genes: MAV_0713 or MAV_1825 or MAV_1922 or MAV_2101 or MAV_2608 or MAV_2765 or MAV_4265 or MAV_4691 or MAV_4946 or MAV_5095 or MAV_5147 or MAV_5202 or MetaCyc_GH3Y_713_MONOMER or MetaCyc_GH3Y_944_MONOMER or MetaCyc_GH3Y_1275_MONOMER or MetaCyc_GH3Y_1340_MONOMER or MetaCyc_GH3Y_1643_MONOMER or MetaCyc_GH3Y_1825_MONOMER or MetaCyc_GH3Y_1922_MONOMER or MetaCyc_GH3Y_2101_MONOMER or MetaCyc_GH3Y_2564_MONOMER or MetaCyc_GH3Y_2608_MONOMER or MetaCyc_GH3Y_2812_MONOMER or MetaCyc_GH3Y_3553_MONOMER or MetaCyc_GH3Y_3968_MONOMER or MetaCyc_GH3Y_4265_MONOMER or MetaCyc_GH3Y_4946_MONOMER or MetaCyc_GH3Y_5202_MONOMER
   KEGG R00710

7. Acetate:CoA ligase (AMP-forming) (MNXR453_i), EC 6.2.1.1
   diphosphate(3-) + AMP + acetyl-CoA(4-) <=> CoA + acetate + ATP  (intracellular)
   Genes: MAV_0462 or MetaCyc_GH3Y_462_MONOMER
   KEGG R00235

8. Acetate:CoA ligase (ADP-forming) (MNXR9724_i), EC 6.2.1.13
   CoA + acetate + ATP <=> acetyl-CoA(4-) + ADP + phosphate  (intracellular)
   Genes: MAV_0462
   KEGG R00229

9. acetyl-CoA:enzyme N6-(dihydrolipoyl)lysine S-acetyltransferase (MNXR15075_i), EC 2.3.1.12
   dihydrolipoylprotein + acetyl-CoA(4-) <=> CoA + [Dihydrolipoyllysine-residue acetyltransferase] S-acetyldihydrolipoyllysine  (intracellular)
   Genes: MAV_1677 or MAV_0873 or MAV_1675 or MAV_1676 or MAV_2196 or MAV_2947 or MAV_2948 or MAV_4687
   KEGG R02569

10. R03270 (MNXR59470_i), EC 1.2.4.1
   H(+) + [Dihydrolipoyllysine-residue acetyltransferase] S-acetyldihydrolipoyllysine + Thiamine diphosphate <=> 2-Hydroxyethyl-ThPP + Enzyme N6-(lipoyl)lysine  (intracellular)
   Genes: MAV_0873 or MAV_1675 or MAV_1676 or MAV_2196 or MAV_2947 or MAV_2948 or MAV_1677 or MAV_4687
   KEGG R03270

11. pyruvate:thiamin diphosphate acetaldehydetransferase (decarboxylating) (MNXR59103_i), EC 1.2.4.1, 2.2.1.6, 4.1.1.1
   H(+) + H(+) + pyruvate + Thiamine diphosphate <=> CO(2) + 2-Hydroxyethyl-ThPP  (intracellular)
   Genes: MAV_0873 or MAV_1675 or MAV_1676 or MAV_2196 or MAV_2947 or MAV_2948 or MAV_2895 or MAV_3851 or MAV_4424 or MAV_4935 or MAV_1677 or MAV_4687 or MetaCyc_GH3Y_1675_MONOMER or MetaCyc_GH3Y_1676_MONOMER or MetaCyc_GH3Y_2196_MONOMER
   KEGG R00014

12. GTP:oxaloacetate carboxy-lyase (adding GTP;phosphoenolpyruvate-forming) (MNXR55831_i), EC 4.1.1.32
   H(+) + oxaloacetate + GTP <=> CO(2) + GDP(2-) + phosphoenolpyruvate  (intracellular)
   Genes: MAV_4963 or MAV_5106 or MAV_3336 or MetaCyc_GH3Y_4963_MONOMER or MetaCyc_GH3Y_5106_MONOMER
   KEGG R00431

13. ITP:oxaloacetate carboxy-lyase (adding ITP; phosphoenolpyruvate-forming) (MNXR57656_i), EC 4.1.1.32, 4.1.1.49
   H(+) + CO(2) + phosphoenolpyruvate + IDP <=> ITP(3-) + oxaloacetate  (intracellular)
   Genes: MAV_4963 or MAV_5106 or MAV_3336
   KEGG R00726

14. ATP:oxaloacetate carboxy-lyase (transphosphorylating;phosphoenolpyruvate-forming) (MNXR4383_i), EC 4.1.1.49
   CO(2) + ADP + phosphoenolpyruvate <=> ATP + oxaloacetate  (intracellular)
   Genes: MAV_3336 or MAV_4963 or MAV_5106
   KEGG R00341

15. pyruvate:ferredoxin 2-oxidoreductase (CoA-acetylating) (MNXR56605_i), EC 1.2.7.-, 1.2.7.1
   H(+) + CO(2) + reduced ferredoxin + acetyl-CoA(4-) <=> CoA + oxidized ferredoxin + pyruvate  (intracellular)
   Genes: MAV_0873 or MAV_1675 or MAV_1676 or MAV_1677 or MAV_2196 or MAV_2947 or MAV_2948 or MAV_4687 or MetaCyc_GH3Y_1717_MONOMER
   KEGG R01196

16. ATP:pyruvate 2-O-phosphotransferase (MNXR4545_i), EC 2.7.1.40
   pyruvate + ATP <=> H(+) + ADP + phosphoenolpyruvate  (intracellular)
   Genes: MAV_3170 or MAV_1727 or MetaCyc_GH3Y_3170_MONOMER
   KEGG R00200

17. 2-phospho-D-glycerate hydro-lyase (phosphoenolpyruvate-forming) (MNXR1898_i), EC 4.2.1.11
   H2O + phosphoenolpyruvate <=> 2-phospho-D-glycerate  (intracellular)
   Genes: MAV_1164 or MAV_3957 or MetaCyc_GH3Y_1164_MONOMER or MetaCyc_GH3Y_3957_MONOMER
   KEGG R00658

18. 2-Phospho-D-glycerate 2,3-phosphomutase (MNXR4195_i), EC 5.4.2.1, 5.4.2.4
   3-phospho-D-glycerate <=> 2-phospho-D-glycerate  (intracellular)
   Genes: MAV_0189 or MAV_0314 or MAV_1752 or MAV_2211 or MAV_4162 or MAV_4662 or MetaCyc_GH3Y_189_MONOMER or MetaCyc_GH3Y_314_MONOMER or MetaCyc_GH3Y_559_MONOMER or MetaCyc_GH3Y_1425_MONOMER or MetaCyc_GH3Y_1752_MONOMER or MetaCyc_GH3Y_4339_MONOMER or MetaCyc_GH3Y_4620_MONOMER or MetaCyc_GH3Y_4662_MONOMER
   KEGG R01518

19. (S)-Lactate:NAD+ oxidoreductase (MNXR3215_i), EC 1.1.1.27
   H(+) + NADH(2-) + pyruvate <=> (S)-lactate + NAD(+)  (intracellular)
   Genes: MAV_2843 or MAV_4477
   KEGG R00703

20. ethanol:NAD+ oxidoreductase (MNXR648_i), EC 1.1.1.1, 1.1.1.6, 1.1.1.71, 1.1.1.78
   H(+) + NADH(2-) + acetaldehyde <=> ethanol + NAD(+)  (intracellular)
   Genes: MAV_0705 or MAV_1614 or MAV_1943 or MAV_2646 or MAV_2812 or MAV_2857 or MAV_4101 or MAV_5022 or MAV_5214
   KEGG R00754

21. Ethanol:NADP+ oxidoreductase (MNXR649_i), EC 1.1.1.1, 1.1.1.184, 1.1.1.191, 1.1.1.2, 1.1.1.21, 1.1.1.215, 1.1.1.263, 1.1.1.265, 1.1.1.283, 1.1.1.71, 1.1.1.72, 1.1.1.79, 1.1.1.91
   H(+) + NADPH + acetaldehyde <=> ethanol + NADP(+)  (intracellular)
   Genes: MAV_0705 or MAV_1614 or MAV_1943 or MAV_2646 or MAV_2812 or MAV_2857 or MAV_4101 or MAV_5022 or MAV_5214 or MetaCyc_GH3Y_3911_MONOMER
   KEGG R00746

22. ethanol:cytochrome c oxidoreductase (MNXR59803_i), EC 1.1.2.8
   2 H(+) + 2 ferrocytochrome c + acetaldehyde <=> 2 ferricytochrome c + ethanol  (intracellular)
   Genes: MAV_0705 or MAV_1614 or MAV_1943 or MAV_2646 or MAV_2812 or MAV_2857 or MAV_4101 or MAV_5022 or MAV_5214
   KEGG R05198

23. ethanol:cytochrome c oxidoreductase (MNXR61040_i), EC 1.1.2.7
   2 H(+) + 2 a reduced cytochrome cL + acetaldehyde <=> ethanol + 2 Cytochrome cL  (intracellular)
   Genes: MAV_0705 or MAV_1614 or MAV_1943 or MAV_2646 or MAV_2812 or MAV_2857 or MAV_4101 or MAV_5022 or MAV_5214
   KEGG R09127

24. enzyme N6-(dihydrolipoyl)lysine:NAD+ oxidoreductase (MNXR60456_i), EC 1.8.1.4
   H(+) + NADH(2-) + Enzyme N6-(lipoyl)lysine <=> dihydrolipoylprotein + NAD(+)  (intracellular)
   Genes: MAV_4687 or MAV_1717 or MAV_1718 or MAV_2273 or MAV_0873 or MAV_1675 or MAV_1676 or MAV_1677 or MAV_2196 or MAV_2947 or MAV_2948
   KEGG R07618

25. ATP:D-fructose-6-phosphate 1-phosphotransferase (MNXR39694_i), EC 2.7.1.11
   H(+) + D-fructofuranose 1,6-bisphosphate(4-) + ADP <=> ATP + beta-D-fructofuranose 6-phosphate(2-)  (intracellular)
   Genes: MAV_3858 or MAV_1222 or MetaCyc_GH3Y_3858_MONOMER
   KEGG R00756, R04779

26. D-Fructose-1,6-bisphosphate 1-phosphohydrolase (MNXR39683_i), EC 3.1.3.11
   H2O + D-fructofuranose 1,6-bisphosphate(4-) <=> beta-D-fructofuranose 6-phosphate(2-) + phosphate  (intracellular)
   Genes: MAV_1222 or MAV_3858 or MetaCyc_GH3Y_1222_MONOMER
   KEGG R00762, R04780

27. alpha-D-Glucose 6-phosphate ketol-isomerase (MNXR35757_i), EC 5.3.1.9
   beta-D-fructofuranose 6-phosphate(2-) <=> alpha-D-glucose 6-phosphate(2-)  (intracellular)
   Genes: MAV_1068 or MetaCyc_GH3Y_1068_MONOMER
   KEGG R02740

28. alpha-D-Glucose 6-phosphate ketol-isomerase (MNXR6501_i), EC 5.1.3.15, 5.3.1.9
   alpha-D-glucose 6-phosphate(2-) <=> beta-D-glucose 6-phosphate(2-)  (intracellular)
   Genes: MAV_1068
   KEGG R02739

29. D-glucose-6-phosphate aldose-ketose-isomerase (MNXR31472_i), EC 5.3.1.9
   beta-D-fructofuranose 6-phosphate(2-) <=> beta-D-glucose 6-phosphate(2-)  (intracellular)
   Genes: MAV_1068 or MetaCyc_GH3Y_1068_MONOMER
   KEGG R00771, R03321

30. ATP:beta-D-glucose 6-phosphotransferase (MNXR5673_i), EC 2.7.1.1, 2.7.1.2
   H(+) + beta-D-glucose 6-phosphate(2-) + ADP <=> beta-D-glucose + ATP  (intracellular)
   Genes: MAV_4510 or MAV_3594
   KEGG R01600

31. Polyphosphate:D-glucose 6-phosphotransferase (MNXR14975_i), EC 2.7.1.63
   beta-D-glucose + an oligophosphate <=> an oligophosphate + beta-D-glucose 6-phosphate(2-)  (intracellular)
   Genes: MAV_3594 or MAV_4510
   KEGG R02187

32. Polyphosphate:D-glucose 6-phosphotransferase (MNXR14977_i), EC 2.7.1.63
   an oligophosphate + alpha-D-glucose <=> an oligophosphate + alpha-D-glucose 6-phosphate(2-)  (intracellular)
   Genes: MAV_3594 or MAV_4510
   KEGG R02189

33. ATP:alpha-D-glucose 6-phosphotransferase (MNXR14890_i), EC 2.7.1.1, 2.7.1.2
   H(+) + alpha-D-glucose 6-phosphate(2-) + ADP <=> ATP + alpha-D-glucose  (intracellular)
   Genes: MAV_4510 or MAV_3594
   KEGG R01786

34. alpha-D-Glucose 6-phosphate phosphohydrolase (MNXR14892_i), EC 3.1.3.9
   H2O + alpha-D-glucose 6-phosphate(2-) <=> phosphate + alpha-D-glucose  (intracellular)
   Genes: MAV_3594 or MAV_4510
   KEGG R01788

35. ADP:D-glucose 6-phosphotransferase (MNXR18584_i), EC 2.7.1.147
   H(+) + AMP + alpha-D-glucose 6-phosphate(2-) <=> ADP + alpha-D-glucose  (intracellular)
   Genes: MAV_3594 or MAV_4510
   KEGG R09085

36. D-glucose 1-epimerase (MNXR6549_i), EC 5.1.3.3
   beta-D-glucose <=> alpha-D-glucose  (intracellular)
   KEGG R01602

37. alpha-D-Glucose 1-phosphate 1,6-phosphomutase (MNXR34277_i), EC 5.4.2.10, 5.4.2.2, 5.4.2.5, 5.4.2.6, 5.4.2.8
   alpha-D-glucose 6-phosphate(2-) <=> alpha-D-glucose 1-phosphate(2-)  (intracellular)
   Genes: MetaCyc_GH3Y_4285_MONOMER
   KEGG R00959

38. ADP:D-glucose 6-phosphotransferase (MNXR18585_i), EC 2.7.1.147
   H(+) + AMP + beta-D-glucose 6-phosphate(2-) <=> beta-D-glucose + ADP  (intracellular)
   Genes: MAV_3594 or MAV_4510
   KEGG R09086

39. ADP:D-fructose-6-phosphate 1-phosphotransferase (MNXR39702_i), EC 2.7.1.146
   H(+) + AMP + D-fructofuranose 1,6-bisphosphate(4-) <=> ADP + beta-D-fructofuranose 6-phosphate(2-)  (intracellular)
   Genes: MAV_1222 or MAV_3858
   KEGG R05805, R09084

40. ATP:3-phospho-D-glycerate 1-phosphotransferase (MNXR4189_i), EC 2.7.2.3
   3-phosphonato-D-glyceroyl phosphate(4-) + ADP <=> 3-phospho-D-glycerate + ATP  (intracellular)
   Genes: MAV_3340 or MetaCyc_GH3Y_3340_MONOMER
   KEGG R01512